bg11-EX_photon_e478.046-treatment_8h_42Context_Model (extrevaro/e-merlin), a genome-scale metabolic model of an organism or community that the file does not name: subsystems with one or two reactions
The model file names no subsystems; reactions are grouped by the subsystem or pathway that their identifiers have in BiGG, VMH, KEGG or MetaCyc, so a group may be only a fragment of its pathway.

Tyrosine metabolism
- H+ + 3,4-Dihydroxymandelaldehyde + NADH <-> 3,4-Dihydroxyphenylethyleneglycol + NAD+ in the cytosol. 3,4-Dihydroxyphenylethyleneglycol NAD+ oxidoreductase (EC 1.1.1.1), encoded by SGL_RS04900.
- 3-(4-Hydroxyphenyl)pyruvate + O2 -> Homogentisate C8H7O4 + CO2 in the cytosol. 4 Hydroxyphenylpyruvateoxygen oxidoreductase (EC 1.13.11.27), encoded by SGL_RS15355.

beta-Alanine metabolism
- H2O + NAD+ + Beta-Aminopropion aldehyde -> 2 H+ + NADH + Beta-Alanine in the cytosol. Beta-Aminopropion aldehyde NAD+ oxidoreductase, encoded by SGL_RS15360.

Tryptophan metabolism
- H2O + NAD+ + Indole 3 acetaldehyde C10H9NO -> 2 H+ + NADH + Indole 3 acetate C10H8NO2 in the cytosol. Aldehyde dehydrogenase (indole-3-acetaldehyde, NAD) (EC 1.2.1.3), encoded by SGL_RS15360.

Heme Degradation
- 5 H+ + 3 NADPH + 3 O2 + Protoheme C34H30FeN4O4 -> 3 H2O + 3 NADP+ + Biliverdin cytosol + Fe2+ + Carbon monoxide in the cytosol. Heme oxygenase 1 (EC 1.14.99.3), encoded by SGL_RS03350 or SGL_RS10385.
- H+ + NADPH + Biliverdin cytosol -> NADP+ + Bilirubin cytosol in the cytosol. Nad(p)h biliverdin reductase (EC 1.3.1.24), encoded by SGL_RS02995.

PHB byosynthesis
- H+ + NADPH + Acetoacetyl-CoA -> NADP+ + (R)-3-Hydroxybutyryl-CoA in the cytosol. Acetoacetyl CoA reductase (EC 1.1.1.36), encoded by SGL_RS08625.
- (R)-3-Hydroxybutyryl-CoA + Growing PHB granule -> CoA + PHB granule in the cytosol. PHB synthetasa, encoded by SGL_RS06265 and SGL_RS06270.

ROS Detoxification
- 2 Hydrogen peroxide -> 2 H2O + O2 in the cytosol. Catalase (EC 1.11.1.21, 1.11.1.6), encoded by SGL_RS09095.

cyanophycin metabolism
- 2 ATP C10H12N5O13P3 + L-Aspartate + Cyanophycin (multi-Larginyl-poli [L--aspartic acid]) polimer (n) + L-Arginine -> 2 ADP C10H12N5O10P2 + 2 H+ + 2 Phosphate + Cyanophycin (multi-Larginyl-poli [L--aspartic acid]) polimer (n+2) in the cytosol. Cyanophycin sinthetase, encoded by SGL_RS08660.

Cofactor and Prosthetic Group Biosynthesis, Porphyrin and Chlorophyll Metabolism
- H2O + ATP C10H12N5O13P3 + Co2+ + Hydrogenobyrinate a,c diamide -> ADP C10H12N5O10P2 + 2 H+ + Phosphate + Cob(II)yrinate a,c diamide in the cytosol. Cobaltochelatase (EC 6.6.1.2), encoded by SGL_RS06070 or SGL_RS10270.

Nucleotide Metabolism
- ATP C10H12N5O13P3 + Ammonium + UTP C9H11N2O15P3 -> ADP C10H12N5O10P2 + 2 H+ + Phosphate + CTP C9H12N3O14P3 in the cytosol. CTP synthase  NH3 (EC 6.3.4.2), encoded by SGL_RS10805.

IMP Biosynthesis
- CO2 + 5-amino-1-(5-phospho-D-ribosyl)imidazole <-> H+ + 5-amino-1-(5-phospho-D-ribosyl)imidazole-4-carboxylate in the cytosol. Phosphoribosylaminoimidazole carboxylase (EC 4.1.1.21), encoded by SGL_RS16805 and SGL_RS18210.

Folate biosynthesis
- Dihydroneopterin -> Glycolaldehyde + 2 Amino 4 hydroxy 6 hydroxymethyl 7 8 dihydropteridine C7H9N5O2 in the cytosol. Dihydroneopterin aldolase, encoded by SGL_RS11510.

Glycerolipid metabolism
- H2O + NAD+ + D-Glyceraldehyde <-> 2 H+ + NADH + (R)-Glycerate in the cytosol. D-Glyceraldehyde dehydrogenase (EC 1.2.1.3), encoded by SGL_RS15360.

Glutathione metabolism
- Hydrogen peroxide + 2 Reduced glutathione <-> 2 H2O + Oxidized glutathione in the cytosol. Glutathione peridoxase (EC 1.11.1.9), encoded by SGL_RS08615 or SGL_RS11045.

Fructose and mannose metabolism
- D-Fructose 1-phosphate <-> D-Glyceraldehyde + Dihydroxyacetone phosphate in the cytosol. D Fructose 1 phosphate D glyceraldehyde 3 phosphate lyase (EC 4.1.2.13), encoded by SGL_RS11345 or SGL_RS13385.
- H+ + GTP C10H12N5O14P3 + D-Mannose 1-phosphate -> Diphosphate + GDP-D-mannose in the cytosol. Mannose 1 phosphate guanylyltransferase (EC 2.7.7.13), encoded by SGL_RS11220 or SGL_RS17400.

Riboflavin metabolism
- 3 H2O + GTP C10H12N5O14P3 -> 2 H+ + Diphosphate + 2 5 Diamino 6 hydroxy 4 5 phosphoribosylamino pyrimidine C9H14N5O8P + Formate in the cytosol. GTP cyclohydrolase II, encoded by SGL_RS10240.
- H2O + H+ + 2 5 Diamino 6 hydroxy 4 5 phosphoribosylamino pyrimidine C9H14N5O8P -> Ammonium + 5-Amino-6-(5'-phosphoribosylamino)uracil in the cytosol. Diaminohydroxyphosphoribosylaminopyrimidine deaminase, encoded by SGL_RS13965.

Cholesterol metabolism
- Farnesyl diphosphate + Isopentenyl diphosphate -> Diphosphate + Geranylgeranyl diphosphate C20H33O7P2 in the cytosol. Farnesyltranstransferase (EC 2.5.1.29), encoded by SGL_RS02445.

Butanoate metabolism
- H2O + CO2 <-> H+ + Bicarbonate in the cytosol. HCO3 equilibration reaction (EC 4.2.1.1), encoded by SGL_RS10110 or SGL_RS13835.

NAD Metabolism
- H+ + 5-Phospho-alpha-D-ribose 1-diphosphate + Nicotinamide -> Diphosphate + NMN C11H14N2O8P in the cytosol. NMN synthetase (EC 2.4.2.12), encoded by SGL_RS16035.
- H2O + ATP C10H12N5O13P3 + L-Glutamine + Deamino-NAD+ -> H+ + NAD+ + Diphosphate + L-Glutamate + AMP C10H12N5O7P in the cytosol. Nicotinate-mononucleotide adenylyltransferase (EC 6.3.5.1), encoded by SGL_RS11255.

Methylglyoxal Metabolism
- Reduced glutathione + Methylglyoxal <-> (R)-S-Lactoylglutathione in the cytosol. Lactoylglutathione lyase (EC 4.4.1.5), encoded by SGL_RS12955.

Inositol phosphate metabolism
- D-Glucose 6-phosphate -> 1D-myo-Inositol 1-phosphate in the cytosol. Myo Inositol 1 phosphate synthase (EC 5.5.1.4), encoded by SGL_RS06335 or SGL_RS09150.

Starch and sucrose metabolism
- H2O + Maltose C12H22O11 -> 2 D-Glucose in the cytosol. Alpha glucosidase (EC 3.2.1.20), encoded by SGL_RS03010.

Cofactor biosynthesis: Vitamin B12
- H2O + S-Adenosyl-L-methionine + Precorrin 5 -> H+ + Acetate + S-Adenosyl-L-homocysteine + Precorrin 6A in the cytosol. Precorrin 5 <=> Precorrin 6X (EC 2.1.1.152), encoded by SGL_RS06435.
- H+ + Precorrin 8 -> Hydrogenobyrinate in the cytosol. Precorrin-8X methylmutase (EC 5.4.99.61), encoded by SGL_RS10490 or SGL_RS11320 or SGL_RS16080.

Gluconeogenesis
- H+ + Pyruvate + Lipoamide C8H15NOS2 -> CO2 + S-Acetyldihydrolipoamide in the cytosol. Pyruvate dehydrogenase (lipoamide) (EC 1.2.4.1), encoded by SGL_RS06345.
- CoA + S-Acetyldihydrolipoamide <-> Acetyl-CoA + Dihydrolipoamide C8H17NOS2 in the cytosol. Pyruvate dehydrogenase (dihydrolipoamide) reversible (EC 2.3.1.12, 2.3.1.168), encoded by SGL_RS12465.

Peptidoglycan biosynthesis
- Undecaprenyl-diphospho-N-acetylmuramoyl-(N-acetylglucosamine)-L-ala-D-glu-meso-2,6-diaminopimeloyl-D-ala-D-ala -> H+ + Peptidoglycan subunit of Synechocystis sp. PCC8603 + Undecaprenyl diphosphate in the cytosol. Peptidoglycan subunit synthesis Synechocystis sp. PCC6803, encoded by SGL_RS04790 or SGL_RS05320.
- Peptidoglycan subunit of Synechocystis sp. PCC8603 [cytosol] -> Peptidoglycan subunit of Synechocystis sp. PCC8603 [periplasm]. Flypase, encoded by SGL_RS14090.

Polyprenyl Metabolism
- Farnesyl diphosphate + 7 Isopentenyl diphosphate -> 7 Diphosphate + All trans Decaprenyl diphosphate in the cytosol. Decaprenyl synthase (EC 2.5.1.91), encoded by SGL_RS16700.
- Isopentenyl diphosphate + All trans Decaprenyl diphosphate -> Diphosphate + Undecaprenyl diphosphate in the cytosol. Undecaprenyl-diphosphate synthase, encoded by SGL_RS16700.

Glyoxylate and dicarboxylate metabolism
- Glyoxylate + L-Serine <-> Glycine + Hydroxypyruvate in the cytosol. Serine-glyoxilate aminotransferase (EC 2.6.1.45), encoded by SGL_RS11200.
- H2O + O2 + Glyoxylate <-> H+ + Hydrogen peroxide + Oxalate in the cytosol. Glyoxylate dehydrogenase (EC 1.2.3.5), encoded by SGL_RS11230.

Carbon fixation
- O2 + D-Ribulose 1,5-bisphosphate -> 2 H+ + 3-Phospho-D-glycerate + 2-Phosphoglycolate in the cytosol. Ribulose-bisphosphate carboxylase (EC 1.13.11, 4.1.1.39), encoded by SGL_RS13415 and SGL_RS13425.

Pyrimidine metabolism
- H+ + Phosphoenolpyruvate + IDP C10H11N4O11P2 -> Pyruvate + ITP C10H11N4O14P3 in the cytosol. Pyruvate kinase(5) (EC 2.7.1.40), encoded by SGL_RS07035 or SGL_RS15640.

Central Metabolism
- H2O + CO2 + D-Ribulose 1,5-bisphosphate -> 2 H+ + 2 3-Phospho-D-glycerate in the cytosol. Ribulose-bisphosphate carboxylase (EC 4.1.1.39), encoded by SGL_RS13415 and SGL_RS13425.

Nucleotides
- ATP C10H12N5O13P3 + H+ + Sulfate -> Adenosine 5'-phosphosulfate + Diphosphate in the cytosol. Sulfate adenylyltransferase (EC 2.7.7.4), encoded by SGL_RS11000.

Sulfur Cysteine and methionine metabolism
- 8 H+ + 6 Reduced ferredoxin + Sulfite -> 3 H2O + 6 Oxidized ferredoxin + Hydrogen sulfide in the cytosol. Ferredoxin-sulfite reductase (EC 1.8.7.1), encoded by SGL_RS03380.

Terpenoid Biosynthesis
- 3 H+ + 3 NADPH + Geranylgeranyl diphosphate C20H33O7P2 -> 3 NADP+ + Phytyl diphosphate in the cytosol. Geranylgeranyl diphosphate reductase (EC 1.3.1.83), encoded by SGL_RS11020.

Transport: Thylakoid Membrane
- O2 [thylakoid lumen] <-> O2 [cytosol]. O2 transport (diffusion), lumen, no gene assigned.
- H2O [thylakoid lumen] <-> H2O [cytosol]. H2O transport via diffusion (tilacoid), encoded by SGL_RS08525.

UREA CYCLE
- H2O + 2 H+ + Urea CH4N2O -> CO2 + 2 Ammonium in the cytosol. Urease (EC 3.5.1.5), encoded by SGL_RS03920 and SGL_RS04405 and SGL_RS04480 and SGL_RS05890 and SGL_RS06645 and SGL_RS08455 and SGL_RS11790.

Phylloquinone biosynthesis
- S-Adenosyl-L-methionine + Demethylphylloquinone -> H+ + S-Adenosyl-L-homocysteine + Phylloquinone in the cytosol. Demethylphylloquinone methyltransferase (EC 2.1.1.163), encoded by SGL_RS03195.

Biomass and maintenance functions
- 48.7499 H2O [cytosol] + 53.4862 ATP C10H12N5O13P3 [cytosol] + 0.000335 NADPH [cytosol] + 0.00011167 NADP+ [cytosol] + 0.23149 L-Aspartate [cytosol] + 4.4667e-05 NADH [cytosol] + 0.0017867 NAD+ [cytosol] + 0.03327 Putrescine [cytosol] + 0.13259 GTP C10H12N5O14P3 [cytosol] + 0.000279 Acetyl-CoA [cytosol] + 0.0034222 Beta-Carotene [cytosol] + 3.1267e-05 Malonyl CoA C24H33N7O19P3S [cytosol] + 0.0029056 Zeaxanthin [cytosol] + 0.0025182 Echinenone [cytosol] + 0.27871 L-Glutamate [cytosol] + 0.000223 S-Adenosyl-L-methionine [cytosol] + 0.0001675 CoA [cytosol] + 0.090279 L-Methionine [cytosol] + 0.000223 10-Formyltetrahydrofolate [cytosol] + 0.00022333 Riboflavin C17H20N4O6 [cytosol] + 0.00022333 5,6,7,8-Tetrahydrofolate [cytosol] + 0.01136 Ammonium [cytosol] + 0.39075 L-Alanine [cytosol] + 0.25602 L-Glutamine [cytosol] + 0.021191 Chlorophyll a [cytosol] + 0.000223 Adenosylcobalamin [cytosol] + 0.0030293 Co2+ [cytosol] + 0.0015338 Digalactosyl-diacylglycerol(n-C16 1) [cytosol] + 7.8137e-05 1,2-Diacyl-3-beta-D-galactosyl-sn-glycerol (n-C18 0) [cytosol] + 0.0003552 Digalactosyl-diacylglycerol(n-C18 0) [cytosol] + 0.00072349 1,2-Diacyl-3-beta-D-galactosyl-sn-glycerol (n-C18 1) [cytosol] + 0.00046418 Digalactosyl-diacylglycerol(n-C18 1) [cytosol] + 0.00072349 1,2-Diacyl-3-beta-D-galactosyl-sn-glycerol (n-C18 1) [cytosol] + 0.13735 UTP C9H11N2O15P3 [cytosol] + 0.00046418 Digalactosyl-diacylglycerol(n-C18 1) [cytosol] + 0.1241 CTP C9H12N3O14P3 [cytosol] + 0.0096572 1,2-Diacyl-3-beta-D-galactosyl-sn-glycerol (n-C18 2) [cytosol] + 0.0053017 Digalactosyl-diacylglycerol(n-C18 2) [cytosol] + 0.014397 1,2-Diacyl-3-beta-D-galactosyl-sn-glycerol (n-C18 3) [cytosol] + 0.011532 Digalactosyl-diacylglycerol(n-C18 3) [cytosol] + 7.2349e-05 1,2-Diacyl-3-beta-D-galactosyl-sn-glycerol (n-C18 3) [cytosol] + 0.00015136 Digalactosyl-diacylglycerol(n-C18 3) [cytosol] + 0.00043409 1,2-Diacyl-3-beta-D-galactosyl-sn-glycerol (n-C18 4) [cytosol] + 0.000223 Chorismate [cytosol] + 0.00062563 Digalactosyl-diacylglycerol(n-C18 4) [cytosol] + 0.045834 L-Cysteine [cytosol] + 0.23195 L-Arginine [cytosol] + 0.1926 L-Lysine [cytosol] + 0.18658 L-Asparagine [cytosol] + 0.33982 Glycine [cytosol] + 0.0002233 5,10-Methylenetetrahydrofolate [cytosol] + 0.21031 Glycogen C6H10O5 [cytosol] + 0.024022 DCTP C9H12N3O13P3 [cytosol] + 0.030329 1,2-Diacyl-3-beta-D-galactosyl-sn-glycerol (n-C16) [cytosol] + 0.020767 Digalactosyl-diacylglycerol(n-C16) [cytosol] + 0.0017653 1,2-Diacyl-3-beta-D-galactosyl-sn-glycerol (n-C16 1) [cytosol] + 0.000223 Reduced glutathione [cytosol] + 0.0075733 Magnesium [cytosol] + 0.006816 Fe2+ [cytosol] + 0.00022333 Protoheme C34H30FeN4O4 [cytosol] + 0.000223 Heme O C49H56FeN4O5 [cytosol] + 0.0002233 FAD [cytosol] + 0.000223 Heme A C49H55FeN4O6 [cytosol] + 0.085649 L-Histidine [cytosol] + 0.024092 DGTP C10H12N5O13P3 [cytosol] + 0.026402 DTTP C10H13N2O14P3 [cytosol] + 0.026311 DATP C10H12N5O12P3 [cytosol] + 0.0016142 Gamma-Carotene [cytosol] + 0.28889 L-Isoleucine [cytosol] + 0.23611 L-Proline [cytosol] + 0.26713 L-Serine [cytosol] + 0.52501 L-Leucine [cytosol] + 0.025228 Peptidoglycan subunit of Synechocystis sp. PCC8603 [periplasm] + 0.025228 Lipid A Disaccharide [cytosol] + 5.353e-05 Undecaprenyl diphosphate [cytosol] + 0.0079965 Phosphatidylglycerol (dihexadecanoyl, n-C16:0) [cytosol] + 0.000223 5-Methyltetrahydrofolate [cytosol] + 0.00013632 Phosphatidylglycerol (dihexadec-9-enoyl, n-C16:1) [cytosol] + 0.00027416 Phosphatidylglycerol (dioctadecanoyl, n-C18:0) [cytosol] + 0.00051025 Phosphatidylglycerol (dioctadec-11-enoyl, n-C18:1) [cytosol] + 0.00051025 Phosphatidylglycerol (dioctadec-9-enoyl, n-C18 1) [cytosol] + 0.0051823 Phosphatidylglycerol (dioctadec-9-12-dienoyl, n-C18 2) [cytosol] + 1e-06 Phosphatidylglycerol (dioctadec-6-9-12-trienoyl, n-C18 3) [cytosol] + 0.0012947 Phosphatidylglycerol (dioctadec-9-12-15-trienoyl, n-C18 3) [cytosol] + 0.003787 Sulfate [cytosol] + 1e-06 Phosphatidylglycerol (dioctadec-6-9-12-15-tetraenoyl, n-C18 4) [cytosol] + 0.18473 L-Phenylalanine [cytosol] + 0.31019 L-Valine [cytosol] + 0.0067443 Spermidine [cytosol] + 0.0016444 Phylloquinone [cytosol] + 0.023887 Sulfoquinovosyldiacylglycerol (n-C16 0) [cytosol] + 0.0027596 Sulfoquinovosyldiacylglycerol (n-C16 1) [cytosol] + 0.00025246 Sulfoquinovosyldiacylglycerol (n-C18 3) [cytosol] + 0.00052434 Sulfoquinovosyldiacylglycerol (n-C18 0) [cytosol] + 0.0030684 Sulfoquinovosyldiacylglycerol (n-C18 1) [cytosol] + 0.0030684 Sulfoquinovosyldiacylglycerol (n-C18 1) [cytosol] + 0.0081564 Sulfoquinovosyldiacylglycerol (n-C18 2) [cytosol] + 0.00034956 Sulfoquinovosyldiacylglycerol (n-C18 3) [cytosol] + 1e-06 Sulfoquinovosyldiacylglycerol (n-C18 4) [cytosol] + 0.003787 Sodium [cytosol] + 9.8267e-05 Succinyl-CoA [cytosol] + 0.25278 L-Threonine [cytosol] + 0.13426 L-Tyrosine [cytosol] + 1.4478e-05 Gamma-Tocopherol [cytosol] + 0.00026324 Alpha-Tocopherol [cytosol] + 0.00022376 Delta-Tocopherol [cytosol] + 1.4478e-05 Beta-Tocopherol [cytosol] + 0.1692 Potassium [cytosol] + 0.071297 L-Tryptophan [cytosol] + 0.0030293 Molybdate [cytosol] + 0.006816 Iron (Fe3+) [cytosol] + 0.003029 Manganese [cytosol] + 0.003008 Copper [cytosol] + 0.003008 Zinc [cytosol] + 0.004512 Calcium [cytosol] -> 53.35 ADP C10H12N5O10P2 [cytosol] + 53.35 H+ [cytosol] + 0.63107 Diphosphate [cytosol] + 53.3462 Phosphate [cytosol]. Autotrophic Biomass Ecuation, no gene assigned.

Calvin cycle/Pentose phosphate pathway
- ATP C10H12N5O13P3 + D-Ribulose 5-phosphate -> ADP C10H12N5O10P2 + H+ + D-Ribulose 1,5-bisphosphate in the cytosol. Phosphoribulokinase (EC 2.7.1.19), encoded by SGL_RS11625.

Amino acid metabolism: Cysteine and Methionine metabolism
- S-Adenosyl-L-methionine + DNA -> H+ + S-Adenosyl-L-homocysteine + DNA 5-methylcytosine in the cytosol. DNA (cytosine-5-)-methyltransferase (EC 2.1.1.37), encoded by SGL_RS13525.

Glycogen and sucrose metabolism
- D-Fructose 6-phosphate + UDPglucose -> H+ + UDP C9H11N2O12P2 + Sucrose 6-phosphate in the cytosol. Sucrose phosphate synthase (EC 2.4.1.14), encoded by SGL_RS16460.
- H2O + Sucrose 6-phosphate -> Phosphate + Sucrose C12H22O11 in the cytosol. Sucrose-phosphate phosphatase (EC 3.1.3.24), encoded by SGL_RS11425.

Phenylalanine metabolism
- O2 + Phenylpyruvate -> CO2 + 2-Hydroxyphenylacetate in the cytosol. Phenylpyruvate:oxygen oxidoreductase (hydroxylating,decarboxylating) (EC 1.13.11.27), encoded by SGL_RS15355.

Urea cycle/amino group metabolism
- H2O + L-Arginine -> Urea CH4N2O + Ornithine in the cytosol. Arginase (EC 3.5.3.1), encoded by SGL_RS07800.

Steroid biosynthesis
- Squalene C30H50 -> Diploptene in the cytosol. Squalene mutase (cyclizing) (EC 5.4.99.17), encoded by SGL_RS09110.
- H2O + Squalene C30H50 -> Diplopterol in the cytosol. Squalene mutase (cyclizing) (EC 4.2.1.129), encoded by SGL_RS09110.